Model Exported from COBRA Toolbox (emilpaulitz/PCM): MetaCyc:jasmonic acid biosynthesis
Organism: an organism or community that the file does not name
7 reactions and 7 genes.

reaction | equation | compartment | EC | gene rule | PMID
13-lipoperoxidase | O2, oxygen [chloroplast] + [FA0101] FA 18:3(9Z,12Z,15Z) [chloroplastMembrane] + 0.381636 prot_G00193 [chloroplast] → [FA0200] FA 18:3;O2 [(9Z,11E,15Z)-(13S)-Hydroperoxyoctadeca-9,11,15-trienoate] [chloroplastMembrane] | several | 1.13.11.12 | ATCol_0_1G58900 | -
Allene oxide synthase | [FA0200] FA 18:3;O2 [(9Z,11E,15Z)-(13S)-Hydroperoxyoctadeca-9,11,15-trienoate] [chloroplastMembrane] + 0.02522 prot_G01309 [chloroplast] → [FA0200] FA 18:4;O [(9Z)-(13S)-12,13-Epoxyoctadeca-9,11,15-trienoate] [chloroplastMembrane] + H2O, water [chloroplast] | several | 4.2.1.92 | ATCol_0_5G40750 | -
Allene oxide cyclase | [FA0200] FA 18:4;O [(9Z)-(13S)-12,13-Epoxyoctadeca-9,11,15-trienoate] [chloroplastMembrane] + 0.0859556 prot_G00866 [chloroplast] → [FA0201] FA 18:4;O [(15Z)-12-Oxophyto-10,15-dienoate] [chloroplastMembrane] | several | 5.3.99.6 | ATCol_0_3G33750 | -
Allene oxide cyclase | [FA0200] FA 18:4;O [(9Z)-(13S)-12,13-Epoxyoctadeca-9,11,15-trienoate] [chloroplastMembrane] + 0.0854074 prot_G00894 [chloroplast] → [FA0201] FA 18:4;O [(15Z)-12-Oxophyto-10,15-dienoate] [chloroplastMembrane] | several | 5.3.99.6 | ATCol_0_3G33760 | -
Allene oxide cyclase | [FA0200] FA 18:4;O [(9Z)-(13S)-12,13-Epoxyoctadeca-9,11,15-trienoate] [chloroplastMembrane] + 0.0878963 prot_G00737 [chloroplast] → [FA0201] FA 18:4;O [(15Z)-12-Oxophyto-10,15-dienoate] [chloroplastMembrane] | several | 5.3.99.6 | ATCol_0_3G33770 | -
13-lipoperoxidase | O2, oxygen [chloroplast] + [FA0101] FA 18:3(9Z,12Z,15Z) [chloroplastMembrane] + 0.382231 prot_G00135 [chloroplast] → [FA0200] FA 18:3;O2 [(9Z,11E,15Z)-(13S)-Hydroperoxyoctadeca-9,11,15-trienoate] [chloroplastMembrane] | several | 1.13.11.12 | ATCol_0_1G63520 | -
13-lipoperoxidase | O2, oxygen [chloroplast] + [FA0101] FA 18:3(9Z,12Z,15Z) [chloroplastMembrane] + 0.372569 prot_G00640 [chloroplast] → [FA0200] FA 18:3;O2 [(9Z,11E,15Z)-(13S)-Hydroperoxyoctadeca-9,11,15-trienoate] [chloroplastMembrane] | several | 1.13.11.12 | ATCol_0_3G40090 | -

Genes: ATCol_0_5G40750, ATCol_0_3G33750, ATCol_0_3G33760, ATCol_0_3G33770, ATCol_0_1G58900, ATCol_0_1G63520, ATCol_0_3G40090